Reactions with no subsystem in an organism or community that the file does not name (part 3 of 6)
Subsystem of Acinetobacter (asaldivar93/cobra), a genome-scale metabolic model of an organism or community that the file does not name. It holds 1235 reactions and 2823 genes.

383. _COBINPGUANYLYLTRANS_RXN
   H+ + Adenosyl cobinamide phosphate + GTP ⇌ Adenosine-GDP-cobinamide + Diphosphate  (cytosol)
   Genes: G-502 or G-10056 or G-11343

384. _COBALAMIN5PSYN_RXN
   Adenosine-GDP-cobinamide + N1-(5-Phospho-alpha-D-ribosyl)-5,6-dimethylbenzimidazole ⇌ AdoCbl-5'P + GMP + H+  (cytosol)
   Genes: G-10053 or G-503 or G-11345 or EG12150

385. _RXN_8770
   AdoCbl-5'P + H2O ⇌ Adenosylcobalamin + Phosphate  (cytosol)
   Genes: G-10054 or G-11342 or G-11341 or G6349

386. _RXN_7609
   GMP + H2O → Guanosine + Phosphate  (cytosol)
   Genes: HS01216 or G3O-30218 or G7742

387. _GUANYL_KIN_RXN
   ATP + GMP ⇌ ADP + GDP  (cytosol)
   Genes: HS07104 or AT2G41880 or YDR454C or EG10965

388. _63110_RXN
   (2R)-(-)-2-hydroxypropylamine + Adenosyl-cobyric acid + ATP → H+ + ADP + Phosphate + 5'-deoxy-5'-adenosylcobinamide  (cytosol)

389. _R346_RXN
   5'-deoxy-5'-adenosylcobinamide + H2O → (2R)-(-)-2-hydroxypropylamine + Adenosyl-cobyric acid  (cytosol)
   Genes: G-11339 or G-11342

390. _RXN_15003
   L-Glutamate + LysW-C-Terminal-L-Glutamate + ATP → LysW-L-glutamate + ADP + Phosphate + H+  (cytosol)
   Genes: G-17812

391. _RXN_15005
   LysW-L-glutamate + ATP → LysW-L-glutamate-5-phosphate + ADP  (cytosol)
   Genes: G-17813

392. _RXN_15006
   LysW-L-glutamate-5-phosphate + NADPH + H+ → LysW-L-glutamate 5-semialdehyde + NADP+ + Phosphate  (cytosol)
   Genes: G-17814

393. _GLUTAMINESYN_RXN
   Ammonia + L-Glutamate + ATP → H+ + L-Glutamine + ADP + Phosphate  (cytosol)
   Genes: AT5G37600 or AT1G66200 or AT3G17820 or AT5G16570 or AT5G35630 or YPR035W or HS06066 or G-10006 or G-10248 or SYNPCC7942_2156 or SYNPCC7942_2296 or SYNPCC7942_0169 or G-14574 or EG10383

394. _CARBPSYN_RXN
   2 ATP + L-Glutamine + Bicarbonate + H2O → 2 ADP + Carbamoyl phosphate + L-Glutamate + 2 H+ + Phosphate  (cytosol)
   Genes: EG10135 or EG10134 or YOR303W or YJR109C or YJL130C or BSU15510 or BSU15520 or HS01483 or G-297 or G-296

395. _2139_RXN
   N2-Acetyl-L-ornithine + Carbamoyl phosphate ⇌ H+ + (2S)-2-(acetylamino)-5-[(aminocarbonyl)amino]pentanoic acid + Phosphate  (cytosol)
   Genes: G-9346

396. _RXN_7933
   (2S)-2-(acetylamino)-5-[(aminocarbonyl)amino]pentanoic acid + H2O → L-Citrulline + Acetate  (cytosol)
   Genes: G-9347

397. _ASPCARBTRANS_RXN
   1-deoxy-1-(N6-lysino)-D-fructose + Carbamoyl phosphate ⇌ H+ + N-Carbamoyl-L-aspartate + Phosphate  (cytosol)
   Genes: G-209 or HS01483 or AT3G20330 or BSU15490 or YJL130C or EG10811 or EG10805

398. _DIHYDROOROT_RXN
   H+ + N-Carbamoyl-L-aspartate ⇌ (S)-Dihydroorotate + H2O  (cytosol)
   Genes: HS01483 or BSU15500 or YLR420W or EG10806

399. _RXN_14196
   Carbamoyl phosphate + ADP ⇌ Carbamate + ATP  (cytosol)
   Genes: G-44130 or G-150

400. _RXN0_5222
   Carbamate + 2 H+ → Ammonia + CO2  (cytosol)
   Genes: G-14985

401. _PABASYN_RXN
   Chorismate + L-Glutamine ⇌ 4-amino-4-deoxychorismate + L-Glutamate  (cytosol)
   Genes: G-58846 or G-12101 or AT2G28880 or G-12529 or EG10682 or EG10683

402. _ADCLY_RXN
   4-amino-4-deoxychorismate → H+ + 4-Aminobenzoate + Pyruvate  (cytosol)
   Genes: G-6741 or AT5G57850 or G-27137 or G-27138 or EG11493

403. _DXS_RXN
   H+ + Pyruvate + Glyceraldehyde 3-phosphate → 1-deoxy-D-xylulose 5-phosphate + CO2  (cytosol)
   Genes: AT4G15560 or G-12458 or BSU24270 or G6237

404. _DXPREDISOM_RXN
   1-deoxy-D-xylulose 5-phosphate + NADPH + H+ ⇌ 2-C-methyl-D-erythritol 4-phosphate + NADP+  (cytosol)
   Genes: AT5G62790 or G-12152 or G-12459 or G-17894 or EG12715

405. _27760_RXN
   H+ + 2-C-methyl-D-erythritol 4-phosphate + CTP ⇌ 4-(cytidine 5'-diphospho)-2-C-methyl-D-erythritol + Diphosphate  (cytosol)
   Genes: AT2G02500 or G7423

406. _271148_RXN
   4-(cytidine 5'-diphospho)-2-C-methyl-D-erythritol + ATP ⇌ H+ + 2-phospho-4-(cytidine 5'-diphospho)-2-C-methyl-D-erythritol + ADP  (cytosol)
   Genes: G-9274 or EG11294

407. _RXN0_302
   2-phospho-4-(cytidine 5'-diphospho)-2-C-methyl-D-erythritol ⇌ 2-C-methyl-D-erythritol 2,4-cyclodiphosphate + CMP  (cytosol)
   Genes: AT1G63970 or EG11816

408. _RXN_15878
   2-C-methyl-D-erythritol 2,4-cyclodiphosphate + Flavodoxin (reduced) - obsolete → 1-hydroxy-2-methyl-2-(E)-butenyl 4-diphosphate + Flavodoxin (oxidized) - obsolete + H2O + H+  (cytosol)
   Genes: EG10370

409. _RXN0_884
   1-hydroxy-2-methyl-2-(E)-butenyl 4-diphosphate + 2 H+ + 2 Reduced ferredoxin → Dimethylallyl diphosphate + 2 Oxidized ferredoxin + H2O  (cytosol)
   Genes: AT4G34350 or EG11081

410. _FLAVONADPREDUCT_RXN
   NADP+ + Flavodoxin (reduced) - obsolete ⇌ Flavodoxin (oxidized) - obsolete + NADPH + H+  (cytosol)
   Genes: SYNPCC7942_0978 or EG10628

411. _RXN0_882
   2-C-methyl-D-erythritol 2,4-cyclodiphosphate + H+ + 2 Reduced ferredoxin → 1-hydroxy-2-methyl-2-(E)-butenyl 4-diphosphate + 2 Oxidized ferredoxin + H2O  (cytosol)
   Genes: AT5G60600

412. _THIAZOLSYN2_RXN
   Dehydroglycine + 1-deoxy-D-xylulose 5-phosphate + Thiocarboxyadenylated-ThiS-Proteins ⇌ (2R,5Z)-4-methyl-5-[2-(phosphonatooxy)ethylidene]-2,5-dihydro-1,3-thiazole-2-carboxylate + Thi-S + 2 H2O  (cytosol)
   Genes: BSU11690 or EG11589

413. _RXN_9789
   Thi-S + ATP + H+ ⇌ Adenylated-ThiS-Proteins + Diphosphate  (cytosol)
   Genes: BSU11700 or EG11587

414. _RXN_9788
   Adenylated-ThiS-Proteins + 2 Reduced ferredoxin + Sulfurylated-ThiI → AMP + 2 Oxidized ferredoxin + Sulfur-Carrier-Proteins-ThiI + Thiocarboxyadenylated-ThiS-Proteins  (cytosol)
   Genes: G6238 or EG11587

415. _RXN_14382
   L-Cysteine-Desulfurase-persulfide + Sulfur-Carrier-Proteins-ThiI → Cysteine-Desulfurase-L-cysteine + Sulfurylated-ThiI  (cytosol)
   Genes: G7325

416. _RXN0_308
   L-Cysteine + Cysteine-Desulfurase-L-cysteine ⇌ L-Alanine + L-Cysteine-Desulfurase-persulfide  (cytosol)
   Genes: HS01304 or BSU29590 or G-55020 or G7325

417. _UDP_NACMUR_ALA_LIG_RXN
   L-Alanine + NQBRVZNDBBMBLJ-MQTLHLSBSA-K + ATP ⇌ H+ + NTMMCWJNQNKACG-KBKUWGQMSA-K + Phosphate + ADP  (cytosol)
   Genes: G185E-6360 or G-11843 or EG10619

418. _ALANINE__TRNA_LIGASE_RXN
   TRNA(Ala) + L-Alanine + ATP ⇌ L-Alanyl-tRNA(Ala) + Diphosphate + AMP  (cytosol)
   Genes: EG10034

419. _ALANINE_AMINOTRANSFERASE_RXN
   L-Glutamate + Pyruvate ⇌ 2-Oxoglutarate + L-Alanine  (cytosol)
   Genes: G-9184 or AT1G70580 or AT1G23310 or G-15380 or HS09332 or HS09610 or G7242 or G7184 or G0-9281

420. _GLUTAMATESYN_RXN
   2-Oxoglutarate + L-Glutamine + NADPH + H+ → 2 L-Glutamate + NADP+  (cytosol)
   Genes: EG10403 or EG10404 or G-9964 or G-9965 or G-9961 or G-9960 or G-9959

421. _DIHYDROFOLATESYNTH_RXN
   L-Glutamate + 4-{[(2-amino-4-oxo-3,4,7,8-tetrahydropteridin-6-yl)methyl]amino}benzoate + ATP ⇌ H+ + 7,8-Dihydrofolate + Phosphate + ADP  (cytosol)
   Genes: AT5G41480 or HS06237 or EG10327

422. _CTPSYN_RXN
   ATP + UTP + L-Glutamine + H2O ⇌ 2 H+ + ADP + Phosphate + CTP + L-Glutamate  (cytosol)
   Genes: EG10810 or BSU37150 or HS00585 or HS10382

423. _CDPDIGLYSYN_RXN
   CTP + a 1,2-diacyl-sn-glycerol 3-phosphate + H+ ⇌ CDP-diacylglycerol(2-) + Diphosphate  (cytosol)
   Genes: AT1G62430 or AT5G04490 or HS08895 or HS02232 or G-44706 or EG10139

424. _PHOSPHAGLYPSYN_RXN
   CDP-diacylglycerol(2-) + Glycerol 3-phosphate ⇌ CMP + Phosphatidylglycerophosphate (Ecoli) + H+  (cytosol)
   Genes: AT2G39290 or AT3G55030 or HS01560 or G-44705 or EG10706

425. _PGPPHOSPHA_RXN
   Phosphatidylglycerophosphate (Ecoli) + H2O ⇌ 1,2-diacyl-sn-glycero-3-phospho-(1'-sn-glycerol) + Phosphate  (cytosol)
   Genes: G-44708 or EG10705 or EG11371 or EG10704

426. _RXN0_7012
   1,2-diacyl-sn-glycero-3-phospho-(1'-sn-glycerol) + L-1-PHOSPHATIDYL-ETHANOLAMINE ⇌ Cardiolipin + Ethanolamine  (cytosol)
   Genes: G6551

427. _BM_Phospholipids
   8e-06 Phosphatidylserine + 0.000107006 L-1-PHOSPHATIDYL-ETHANOLAMINE + 3.5e-06 16:1 + 1.1e-05 Cardiolipin + 3.46667e-05 1,2-diacyl-sn-glycero-3-phospho-(1'-sn-glycerol) → Phospholipids  (cytosol)

428. _CARDIOLIPSYN_RXN
   2 1,2-diacyl-sn-glycero-3-phospho-(1'-sn-glycerol) → Cardiolipin + Glycerol  (cytosol)
   Genes: G6406 or EG11608

429. _GLYCDEH_RXN
   Glycerol + NAD+ → H+ + Dihydroxyacetone + NADH  (cytosol)
   Genes: G-3541 or EG11904

430. _GLYCERONE_KINASE_RXN
   Dihydroxyacetone + ATP → H+ + Dihydroxyacetone phosphate + ADP  (cytosol)
   Genes: G-3542 or G-10009 or G-12188 or YML070W or G-14814 or YFL053W

431. _GLYC3PDEHYDROGBIOSYN_RXN
   Dihydroxyacetone phosphate + NADH + H+ ⇌ Glycerol 3-phosphate + NAD+  (cytosol)
   Genes: G-14980 or G-55147 or EG20091

432. _RXN_1381
   Acyl-CoA + Glycerol 3-phosphate ⇌ 1 Acyl sn glycerol 3 phosphate + CoA  (cytosol)
   Genes: YKR067W or G3O-4104 or AT5G60620 or HS04350 or EG10740

433. _RXN_1623
   Acyl-CoA + 1 Acyl sn glycerol 3 phosphate ⇌ a 1,2-diacyl-sn-glycerol 3-phosphate + CoA  (cytosol)
   Genes: LAT1 or G-9398 or HS00452 or HS09762 or HS09990 or HS08470 or HS08034 or YDL052C or EG11377

434. _1_ACYLGLYCEROL_3_P_ACYLTRANSFER_RXN
   Acyl-[acyl-carrier protein] + 1 Acyl sn glycerol 3 phosphate → a 1,2-diacyl-sn-glycerol 3-phosphate + Acyl carrier protein  (cytosol)
   Genes: G-10763 or AT4G30580 or YDL052C or EG11377

435. _RXN_16629
   Octadecenoyl-[acp] + Malonyl-[acyl-carrier protein] + H+ ⇌ 11Z-3-oxo-icos-11-enoyl-ACPs + Acyl carrier protein + CO2  (cytosol)
   Genes: G-44012

436. _RXN_16630
   11Z-3-oxo-icos-11-enoyl-ACPs + NADPH + H+ ⇌ 3R-11Z-3-hydroxy-icos-11-enoyl-ACPs + NADP+  (cytosol)
   Genes: G-44013

437. _RXN_16631
   3R-11Z-3-hydroxy-icos-11-enoyl-ACPs ⇌ 2E-11Z-icosa-2-11-dienoyl-ACPs + H2O  (cytosol)
   Genes: G-44009

438. _RXN_16632
   2E-11Z-icosa-2-11-dienoyl-ACPs + NADH + H+ ⇌ 11Z-icos-11-enoyl-ACPs + NAD+  (cytosol)
   Genes: G-44014

439. _RXN_16625
   7Z-hexadec-7-enoyl-ACPs + Malonyl-[acyl-carrier protein] + H+ ⇌ 9Z-3-oxo-octadec-9-enoyl-ACPs + Acyl carrier protein + CO2  (cytosol)
   Genes: G-44012

440. _RXN_16626
   9Z-3-oxo-octadec-9-enoyl-ACPs + NADPH + H+ ⇌ 3R-9Z-3-hydroxy-octadec-9-enoyl-ACPs + NADP+  (cytosol)
   Genes: G-44013

441. _RXN_16627
   3R-9Z-3-hydroxy-octadec-9-enoyl-ACPs ⇌ 2E-9Z-octadeca-2-9-dienoyl-ACPs + H2O  (cytosol)
   Genes: G-44009

442. _RXN_16628
   2E-9Z-octadeca-2-9-dienoyl-ACPs + NADH + H+ ⇌ Octadecenoyl-[acp] + NAD+  (cytosol)
   Genes: G-44014

443. _RXN_16621
   5Z-tetradec-5-enoyl-ACPs + Malonyl-[acyl-carrier protein] + H+ ⇌ 7Z-3-oxo-hexadec-7-enoyl-ACPs + Acyl carrier protein + CO2  (cytosol)
   Genes: G-44012

444. _RXN_16622
   7Z-3-oxo-hexadec-7-enoyl-ACPs + NADPH + H+ ⇌ 3R-7Z-3-hydroxy-hexadec-7-enoyl-ACPs + NADP+  (cytosol)
   Genes: G-44013

445. _RXN_16623
   3R-7Z-3-hydroxy-hexadec-7-enoyl-ACPs ⇌ 2E-7Z-hexadeca-2-7-dienoyl-ACPs + H2O  (cytosol)
   Genes: G-44009

446. _RXN_16624
   2E-7Z-hexadeca-2-7-dienoyl-ACPs + NADH + H+ ⇌ 7Z-hexadec-7-enoyl-ACPs + NAD+  (cytosol)
   Genes: G-44014

447. _RXN_16615
   3Z-dodec-3-enoyl-ACPs + Malonyl-[acyl-carrier protein] + H+ ⇌ 5Z-3-oxo-tetradec-5-enoyl-ACPs + Acyl carrier protein + CO2  (cytosol)
   Genes: G-44012

448. _RXN_16616
   5Z-3-oxo-tetradec-5-enoyl-ACPs + NADPH + H+ ⇌ 3R-5Z-3-hydroxy-tetradec-5-enoyl-ACPs + NADP+  (cytosol)
   Genes: G-44013

449. _RXN_16619
   3R-5Z-3-hydroxy-tetradec-5-enoyl-ACPs ⇌ 2E-5Z-tetradeca-2-5-dienoyl-ACPs + H2O  (cytosol)
   Genes: G-44009

450. _RXN_16620
   2E-5Z-tetradeca-2-5-dienoyl-ACPs + NADH + H+ ⇌ 5Z-tetradec-5-enoyl-ACPs + NAD+  (cytosol)
   Genes: G-44014

451. _RXN0_2141
   Cis-delta-3-decenoyl-ACPs + Malonyl-[acyl-carrier protein] + H+ ⇌ a (5Z)-3-oxo-dodec-5-enoyl-[acp] + Acyl carrier protein + CO2  (cytosol)
   Genes: G-44022 or HP0558 or EG10274

452. _RXN1G_4143
   a trans-keto-C61-meroacyl-[acp] + ATP + H2O ⇌ CPD1G-408 + Diphosphate + Acyl carrier protein  (cytosol)
   Genes: G185E-8097

453. _RXN1G_4142
   a cis-keto-C60-meroacyl-[acp] + ATP + H2O ⇌ CPD1G-360 + Diphosphate + Acyl carrier protein  (cytosol)
   Genes: G185E-8097

454. _RXN1G_4141
   a trans-methoxy-C60-meroacyl-[acp] + ATP + H2O ⇌ CPD1G-252 + Diphosphate + Acyl carrier protein  (cytosol)
   Genes: G185E-8097

455. _RXN1G_4140
   a cis-methoxy-C59-meroacyl-[acp] + ATP + H2O ⇌ CPD1G-204 + Diphosphate + Acyl carrier protein  (cytosol)
   Genes: G185E-8097

456. _RXN1G_3993
   a C52-alpha-meroacyl-[acp] + ATP + H2O ⇌ CPD1G-124 + Diphosphate + Acyl carrier protein  (cytosol)
   Genes: G185E-8097

457. _RXN1G_582
   a cis,cis-delta19-37-C56:2-[acp] + Malonyl-[acyl-carrier protein] + H+ ⇌ a cis,cis-delta21,39-3-oxo-C58:2-[acp] + Acyl carrier protein + CO2  (cytosol)
   Genes: G185E-6462

458. _RXN1G_374
   a cis,cis-delta17,35-C54:2-[acp] + Malonyl-[acyl-carrier protein] + H+ ⇌ a cis,cis-delta19,37-3-oxo-C56:2-[acp] + Acyl carrier protein + CO2  (cytosol)
   Genes: G185E-6462

459. _RXN1G_1212
   a cis,cis-delta13,31-C50:2-[acp] + Malonyl-[acyl-carrier protein] + H+ ⇌ a cis,cis-delta15,33-3-oxo-C52:2-[acp] + Acyl carrier protein + CO2  (cytosol)
   Genes: G185E-6462

460. _RXN1G_1015
   a cis,cis-delta11,29-C48:2-[acp] + Malonyl-[acyl-carrier protein] + H+ ⇌ a cis,cis-delta13,31-3-oxo-C50:2-[acp] + Acyl carrier protein + CO2  (cytosol)
   Genes: G185E-6462

461. _RXN1G_818
   a cis,cis-delta9,27-C46:2-[acp] + Malonyl-[acyl-carrier protein] + H+ ⇌ a cis,cis-delta11,29-3-oxo-C48:2-[acp] + Acyl carrier protein + CO2  (cytosol)
   Genes: G185E-6462

462. _RXN1G_557
   a cis,cis-delta7,25-C44:2-[acp] + Malonyl-[acyl-carrier protein] + H+ ⇌ a cis,cis-delta9,27-3-oxo-C46:2-[acp] + Acyl carrier protein + CO2  (cytosol)
   Genes: G185E-6462

463. _RXN1G_334
   a cis,cis-delta5,23-C42:2-[acp] + Malonyl-[acyl-carrier protein] + H+ ⇌ a cis,cis-delta7,25-3-oxo-C44:2-[acp] + Acyl carrier protein + CO2  (cytosol)
   Genes: G185E-6462

464. _RXN1G_79
   a cis,cis-delta3,21-C40:2-[acp] + Malonyl-[acyl-carrier protein] + H+ ⇌ a cis,cis-delta5,23-3-oxo-C42:2-[acp] + Acyl carrier protein + CO2  (cytosol)
   Genes: G185E-6462

465. _RXN1G_883
   a cis,cis-delta17,29-C48:2-[acp] + Malonyl-[acyl-carrier protein] + H+ ⇌ a cis,cis-delta19,31-3-oxo-C50:2-[acp] + Acyl carrier protein + CO2  (cytosol)
   Genes: G185E-6462

466. _RXN1G_660
   a cis,cis-delta15,27-C46:2-[acp] + Malonyl-[acyl-carrier protein] + H+ ⇌ a cis,cis-delta17,29-3-oxo-C48:2-[acp] + Acyl carrier protein + CO2  (cytosol)
   Genes: G185E-6462

467. _RXN1G_424
   a cis,cis-delta13,25-C44:2-[acp] + Malonyl-[acyl-carrier protein] + H+ ⇌ a cis,cis-delta15,27-3-oxo-C46:2-[acp] + Acyl carrier protein + CO2  (cytosol)
   Genes: G185E-6462

468. _RXN1G_32
   a cis,cis-delta11,23-C42:2-[acp] + Malonyl-[acyl-carrier protein] + H+ ⇌ a cis,cis-delta13,25-3-oxo-C44:2-[acp] + Acyl carrier protein + CO2  (cytosol)
   Genes: G185E-6462

469. _RXN1G_580
   a cis,cis-delta9,21-C40:2-[acp] + Malonyl-[acyl-carrier protein] + H+ ⇌ a cis,cis-delta11,23-3-oxo-C42:2-[acp] + Acyl carrier protein + CO2  (cytosol)
   Genes: G185E-6462

470. _RXN1G_172
   a cis,cis-delta7,19-C38:2-[acp] + Malonyl-[acyl-carrier protein] + H+ ⇌ a cis,cis-delta9,21-3-oxo-C40:2-[acp] + Acyl carrier protein + CO2  (cytosol)
   Genes: G185E-6462

471. _RXN1G_89
   a cis,cis-delta5,17-C36:2-[acp] + Malonyl-[acyl-carrier protein] + H+ ⇌ a cis,cis-delta7,19-3-oxo-C38:2-[acp] + Acyl carrier protein + CO2  (cytosol)
   Genes: G185E-6462

472. _RXN1G_202
   a cis,cis-delta3,15-C34:2-[acp] + Malonyl-[acyl-carrier protein] + H+ ⇌ a cis,cis-delta5,17-3-oxo-C36:2-[acp] + Acyl carrier protein + CO2  (cytosol)
   Genes: G185E-6462

473. _RXN1G_132
   a cis-delta19-C38:1-[acp] + Malonyl-[acyl-carrier protein] + H+ ⇌ a cis-delta21-3-oxo-C40:1-[acp] + Acyl carrier protein + CO2  (cytosol)
   Genes: G185E-6461

474. _RXN1G_1003
   a cis-delta17-C36:1-[acp] + Malonyl-[acyl-carrier protein] + H+ ⇌ a cis-delta19-3-oxo-C38:1-[acp] + Acyl carrier protein + CO2  (cytosol)
   Genes: G185E-6461

475. _RXN1G_840
   a cis-delta15-C34:1-[acp] + Malonyl-[acyl-carrier protein] + H+ ⇌ a cis-delta17-3-oxo-C36:1-[acp] + Acyl carrier protein + CO2  (cytosol)
   Genes: G185E-6461

476. _RXN1G_324
   a cis-delta13-C32:1-[acp] + Malonyl-[acyl-carrier protein] + H+ ⇌ a cis-delta15-3-oxo-C34:1-[acp] + Acyl carrier protein + CO2  (cytosol)
   Genes: G185E-6461

477. _RXN1G_236
   a cis-delta11-C30:1-[acp] + Malonyl-[acyl-carrier protein] + H+ ⇌ a cis-delta13-3-oxo-C32:1-[acp] + Acyl carrier protein + CO2  (cytosol)
   Genes: G185E-6461

478. _RXN1G_138
   a cis-delta9-C28:1-[acp] + Malonyl-[acyl-carrier protein] + H+ ⇌ a cis-delta11-3-oxo-C30:1-[acp] + Acyl carrier protein + CO2  (cytosol)
   Genes: G185E-6461

479. _RXN1G_218
   a cis-delta7-C26:1-[acp] + Malonyl-[acyl-carrier protein] + H+ ⇌ a cis-delta9-3-oxo-C28:1-[acp] + Acyl carrier protein + CO2  (cytosol)
   Genes: G185E-6461

480. _RXN1G_306
   a cis-delta5-C24:1-[acp] + Malonyl-[acyl-carrier protein] + H+ ⇌ a cis-delta7-3-oxo-C26:1-[acp] + Acyl carrier protein + CO2  (cytosol)
   Genes: G185E-6461

481. _MALONYL_COA_ACP_TRANSACYL_RXN
   Malonyl-CoA + Acyl carrier protein ⇌ CoA + Malonyl-[acyl-carrier protein]  (cytosol)
   Genes: G-8321 or G185E-6458 or YOR221C or HS02028 or G-58735 or EG11317

482. _3_OXOACYL_ACP_SYNTH_RXN
   Saturated-Fatty-Acyl-ACPs + Malonyl-[acyl-carrier protein] + H+ → 3-oxoacyl-[acyl-carrier-protein] + CO2 + Acyl carrier protein  (cytosol)
   Genes: AT5G46290 or EG10274 or EG12606 Closed in the default model.

483. _3_OXOACYL_ACP_REDUCT_RXN
   3-oxoacyl-[acyl-carrier-protein] + NADPH + H+ ⇌ (3R)-3-Hydroxyacyl-[acyl-carrier protein] + NADP+  (cytosol)
   Genes: AT1G24360 or G-12256 or YKL055C or EG11318

484. _3_HYDROXYDECANOYL_ACP_DEHYDR_RXN
   (3R)-3-Hydroxyacyl-[acyl-carrier protein] ⇌ trans-2,3-Dehydroacyl-[acyl-carrier protein] + H2O  (cytosol)
   Genes: G66-33210 or G3O-31118 or EG11284 or EG10273

485. _ENOYL_ACP_REDUCT_NADH_RXN
   trans-2,3-Dehydroacyl-[acyl-carrier protein] + NADH + H+ ⇌ Saturated-Fatty-Acyl-ACPs + NAD+  (cytosol)
   Genes: G-10792 or G-15302 or G-15301 or EG11528

486. _ENOYL_ACP_REDUCT_NADPH_RXN
   NADPH + trans-2,3-Dehydroacyl-[acyl-carrier protein] + H+ ⇌ Saturated-Fatty-Acyl-ACPs + NADP+  (cytosol)
   Genes: BSU08650 or G3O-29006 or EG11528

487. _RXN1G_94
   a cis,cis-delta15,33-C52:2-[acp] + Malonyl-[acyl-carrier protein] + H+ → a cis,cis-delta17,35-3-oxo-C54:2-[acp] + Acyl carrier protein + CO2  (cytosol)
   Genes: G185E-6462

488. _RXN1G_184
   a cis,cis-delta17,35-3-oxo-C54:2-[acp] + NADPH + H+ ⇌ a cis,cis-delta 17,35-3-hydroxy-C54:2-[acyl-carrier-protein] + NADP+  (cytosol)
   Genes: G185E-5667

489. _RXN1G_220
   a cis,cis-delta 17,35-3-hydroxy-C54:2-[acyl-carrier-protein] ⇌ a trans-delta2-cis,cis-delta17,35-C54:3-[acp] + H2O  (cytosol)
   Genes: G185E-4779 or G185E-4778

490. _RXN1G_276
   a trans-delta2-cis,cis-delta17,35-C54:3-[acp] + NADH + H+ ⇌ a cis,cis-delta17,35-C54:2-[acp] + NAD+  (cytosol)
   Genes: G185E-5668

491. _231180_RXN
   Acetyl-CoA + Malonyl-[acyl-carrier protein] + H+ ⇌ an acetoacetyl-[acp] + CoA + CO2  (cytosol)
   Genes: G-8322 or G185E-6762 or G-15300 or EG10277

492. _RXN1G_364
   a cis-delta7-3-oxo-C26:1-[acp] + NADPH + H+ ⇌ a cis-delta7-3-hydroxyC26:1-[acp] + NADP+  (cytosol)
   Genes: G185E-5667

493. _RXN1G_420
   a cis-delta7-3-hydroxyC26:1-[acp] ⇌ a trans-delta2-cis-delta7-C26:2-[acp] + H2O  (cytosol)
   Genes: G185E-4778 or G185E-4777

494. _RXN1G_37
   a trans-delta2-cis-delta7-C26:2-[acp] + NADH + H+ ⇌ a cis-delta7-C26:1-[acp] + NAD+  (cytosol)
   Genes: G185E-5668

495. _RXN1G_240
   a cis-delta9-3-oxo-C28:1-[acp] + NADPH + H+ ⇌ a cis-delta9-3-hydroxyC28:1-[acp] + NADP+  (cytosol)
   Genes: G185E-5667

496. _RXN1G_266
   a cis-delta9-3-hydroxyC28:1-[acp] ⇌ a trans-delta2-cis-delta9-C28:2-[acp] + H2O  (cytosol)
   Genes: G185E-4778 or G185E-4777

497. _RXN1G_285
   a trans-delta2-cis-delta9-C28:2-[acp] + NADH + H+ ⇌ a cis-delta9-C28:1-[acp] + NAD+  (cytosol)
   Genes: G185E-5668

498. _RXN1G_163
   a cis-delta11-3-oxo-C30:1-[acp] + NADPH + H+ ⇌ a cis-delta11-3-hydroxyC30:1-[acp] + NADP+  (cytosol)
   Genes: G185E-5667

499. _RXN1G_188
   a cis-delta11-3-hydroxyC30:1-[acp] ⇌ a trans-delta2-cis-delta11-C30:2-[acp] + H2O  (cytosol)
   Genes: G185E-4778 or G185E-4777

500. _RXN1G_210
   a trans-delta2-cis-delta11-C30:2-[acp] + NADH + H+ ⇌ a cis-delta11-C30:1-[acp] + NAD+  (cytosol)
   Genes: G185E-5668

501. _RXN1G_260
   a cis-delta13-3-oxo-C32:1-[acp] + NADPH + H+ ⇌ a cis-delta13-3-hydroxyC32:1-[acp] + NADP+  (cytosol)
   Genes: G185E-5667

502. _RXN1G_279
   a cis-delta13-3-hydroxyC32:1-[acp] ⇌ a trans-delta2-cis-delta13-C32:2-[acp] + H2O  (cytosol)
   Genes: G185E-4778 or G185E-4777

503. _RXN1G_299
   a trans-delta2-cis-delta13-C32:2-[acp] + NADH + H+ ⇌ a cis-delta13-C32:1-[acp] + NAD+  (cytosol)
   Genes: G185E-5668

504. _RXN1G_358
   a cis-delta15-3-oxo-C34:1-[acp] + NADPH + H+ ⇌ a cis-delta15-3-hydroxyC34:1-[acp] + NADP+  (cytosol)
   Genes: G185E-5667

505. _RXN1G_377
   a cis-delta15-3-hydroxyC34:1-[acp] ⇌ a trans-delta2-cis-delta15-C34:2-[acp] + H2O  (cytosol)
   Genes: G185E-4778 or G185E-4777

506. _RXN1G_674
   a trans-delta2-cis-delta15-C34:2-[acp] ⇌ a cis,cis-delta3,15-C34:2-[acp]  (cytosol)
   Genes: G185E-5308 or G185E-5309

507. _RXN1G_396
   a trans-delta2-cis-delta15-C34:2-[acp] + NADH + H+ ⇌ a cis-delta15-C34:1-[acp] + NAD+  (cytosol)
   Genes: G185E-5668

508. _RXN1G_881
   a cis-delta17-3-oxo-C36:1-[acp] + NADPH + H+ ⇌ a cis-delta17-3-hydroxyC36:1-[acp] + NADP+  (cytosol)
   Genes: G185E-5667

509. _RXN1G_912
   a cis-delta17-3-hydroxyC36:1-[acp] ⇌ a trans-delta2-cis-delta17-C36:2-[acp] + H2O  (cytosol)
   Genes: G185E-4778 or G185E-4777

510. _RXN1G_962
   a trans-delta2-cis-delta17-C36:2-[acp] + NADH + H+ → a cis-delta17-C36:1-[acp] + NAD+  (cytosol)
   Genes: G185E-5668

511. _RXN1G_1053
   a cis-delta19-3-oxo-C38:1-[acp] + NADPH + H+ ⇌ a cis-delta19-3-hydroxyC38:1-[acp] + NADP+  (cytosol)
   Genes: G185E-5667

512. _RXN1G_1084
   a cis-delta19-3-hydroxyC38:1-[acp] ⇌ a trans-delta2-cis-delta19-C38:2-[acp] + H2O  (cytosol)
   Genes: G185E-4778 or G185E-4777

513. _RXN1G_1130
   a trans-delta2-cis-delta19-C38:2-[acp] + NADH + H+ ⇌ a cis-delta19-C38:1-[acp] + NAD+  (cytosol)
   Genes: G185E-5668

514. _RXN1G_287
   a cis-delta21-3-oxo-C40:1-[acp] + NADPH + H+ ⇌ a cis-delta21-3-hydroxyC40:1-[acp] + NADP+  (cytosol)
   Genes: G185E-5667

515. _RXN1G_355
   a cis-delta21-3-hydroxyC40:1-[acp] ⇌ a trans-delta2-cis-delta21-C40:2-[acp] + H2O  (cytosol)
   Genes: G185E-4778 or G185E-4777

516. _RXN1G_53
   a trans-delta2-cis-delta21-C40:2-[acp] ⇌ a cis,cis-delta3,21-C40:2-[acp]  (cytosol)
   Genes: G185E-5309 or G185E-5308

517. _RXN1G_408
   a cis,cis-delta5,17-3-oxo-C36:2-[acp] + NADPH + H+ ⇌ a cis,cis-delta5,17-3-hydroxyC36:2[acp] + NADP+  (cytosol)
   Genes: G185E-5667

518. _RXN1G_464
   a cis,cis-delta5,17-3-hydroxyC36:2[acp] ⇌ a trans-delta2-cis,cis-5,17-C36:3-[acp] + H2O  (cytosol)
   Genes: G185E-4778 or G185E-4777

519. _RXN1G_193
   a trans-delta2-cis,cis-5,17-C36:3-[acp] + NADH + H+ ⇌ a cis,cis-delta5,17-C36:2-[acp] + NAD+  (cytosol)
   Genes: G185E-5668

520. _RXN1G_262
   a cis,cis-delta7,19-3-oxo-C38:2-[acp] + NADPH + H+ ⇌ a cis,cis-delta7,19-3-hydroxyC38:2-[acp] + NADP+  (cytosol)
   Genes: G185E-5667

521. _RXN1G_308
   a cis,cis-delta7,19-3-hydroxyC38:2-[acp] ⇌ a trans-delta2-cis-cis-delta7-19-C38:3-[acp] + H2O  (cytosol)
   Genes: G185E-4778 or G185E-4777

522. _RXN1G_339
   a trans-delta2-cis-cis-delta7-19-C38:3-[acp] + NADH + H+ ⇌ a cis,cis-delta7,19-C38:2-[acp] + NAD+  (cytosol)
   Genes: G185E-5668

523. _RXN1G_252
   a cis,cis-delta9,21-3-oxo-C40:2-[acp] + NADPH + H+ ⇌ a cis,cis-delta 9,21-3-hydroxy C40:2-[acyl-carrier-protein] + NADP+  (cytosol)
   Genes: G185E-5667

524. _RXN1G_309
   a cis,cis-delta 9,21-3-hydroxy C40:2-[acyl-carrier-protein] ⇌ a trans-delta2-cis,cis-9,21-C40:3-[acp] + H2O  (cytosol)
   Genes: G185E-4778 or G185E-4777

525. _RXN1G_509
   a trans-delta2-cis,cis-9,21-C40:3-[acp] + NADH + H+ ⇌ a cis,cis-delta9,21-C40:2-[acp] + NAD+  (cytosol)
   Genes: G185E-5668

526. _RXN1G_637
   a cis,cis-delta11,23-3-oxo-C42:2-[acp] + NADPH + H+ ⇌ a cis,cis-delta 11,23-3-hydroxy C42:2-[acyl-carrier-protein] + NADP+  (cytosol)
   Genes: G185E-5667

527. _RXN1G_127
   a cis,cis-delta 11,23-3-hydroxy C42:2-[acyl-carrier-protein] ⇌ a trans-delta2-cis,cis-delta11,23-C42:3-[acp] + H2O  (cytosol)
   Genes: G185E-4778 or G185E-4777

528. _RXN1G_196
   a trans-delta2-cis,cis-delta11,23-C42:3-[acp] + NADH + H+ ⇌ a cis,cis-delta11,23-C42:2-[acp] + NAD+  (cytosol)
   Genes: G185E-5668

529. _RXN1G_203
   a cis,cis-delta13,25-3-oxo-C44:2-[acp] + NADPH + H+ ⇌ a cis,cis 13,25-3-hydroxy C44:2-[acyl-carrier-protein] + NADP+  (cytosol)
   Genes: G185E-5667

530. _RXN1G_294
   a cis,cis 13,25-3-hydroxy C44:2-[acyl-carrier-protein] ⇌ a trans-delta2-cis,cis-delta13,25-C44:3-[acp] + H2O  (cytosol)
   Genes: G185E-4778 or G185E-4777

531. _RXN1G_337
   a trans-delta2-cis,cis-delta13,25-C44:3-[acp] + NADH + H+ ⇌ a cis,cis-delta13,25-C44:2-[acp] + NAD+  (cytosol)
   Genes: G185E-5668

532. _RXN1G_481
   a cis,cis-delta15,27-3-oxo-C46:2-[acp] + NADPH + H+ ⇌ a cis,cis-delta15,27-3-hydroxyC46:2-[acp] + NADP+  (cytosol)
   Genes: G185E-5667

533. _RXN1G_554
   a cis,cis-delta15,27-3-hydroxyC46:2-[acp] ⇌ a trans-delta2-cis,cis-delta15,27-C46:3-[acp] + H2O  (cytosol)
   Genes: G185E-4779 or G185E-4778

534. _RXN1G_607
   a trans-delta2-cis,cis-delta15,27-C46:3-[acp] + NADH + H+ ⇌ a cis,cis-delta15,27-C46:2-[acp] + NAD+  (cytosol)
   Genes: G185E-5668

535. _RXN1G_717
   a cis,cis-delta17,29-3-oxo-C48:2-[acp] + NADPH + H+ ⇌ a cis,cis-delta 17,29-3-hydroxy C48:2-[acyl-carrier-protein] + NADP+  (cytosol)
   Genes: G185E-5667

536. _RXN1G_760
   a cis,cis-delta 17,29-3-hydroxy C48:2-[acyl-carrier-protein] ⇌ a trans-delta2-cis,cis-delta17,29-C48:3-[acp] + H2O  (cytosol)
   Genes: G185E-4779 or G185E-4778

537. _RXN1G_820
   a trans-delta2-cis,cis-delta17,29-C48:3-[acp] + NADH + H+ ⇌ a cis,cis-delta17,29-C48:2-[acp] + NAD+  (cytosol)
   Genes: G185E-5668

538. _RXN1G_951
   a cis,cis-delta19,31-3-oxo-C50:2-[acp] + NADPH + H+ ⇌ a cis,cis-delta19,31-3-hydroxyC50:2-[acp] + NADP+  (cytosol)
   Genes: G185E-5667

539. _RXN1G_1004
   a cis,cis-delta19,31-3-hydroxyC50:2-[acp] ⇌ a trans-delta2-cis,cis-delta19,31-C50:3-[acp] + H2O  (cytosol)
   Genes: G185E-4779 or G185E-4778

540. _RXN1G_1057
   a trans-delta2-cis,cis-delta19,31-C50:3-[acp] + NADH + H+ ⇌ a cis,cis-delta19,31-C50:2-[acp] + NAD+  (cytosol)
   Genes: G185E-5668

541. _RXN1G_45
   2 (S)-S-adenosyl-L-methionine + a cis,cis-delta19,31-C50:2-[acp] ⇌ 2 S-Adenosyl-L-homocysteine + 2 H+ + a C52-alpha-meroacyl-[acp]  (cytosol)
   Genes: G185E-4787 or G185E-4597

542. _211133_RXN
   (S)-S-adenosyl-L-methionine + Precorrin 4 ⇌ Precorrin 5 + S-Adenosyl-L-homocysteine + H+  (cytosol)
   Genes: G-498

543. _211131_RXN
   (S)-S-adenosyl-L-methionine + Precorrin 3B ⇌ 2 H+ + Precorrin 4 + S-Adenosyl-L-homocysteine  (cytosol)
   Genes: G-497

544. _211130_RXN
   (S)-S-adenosyl-L-methionine + Dihydrosirohydrochlorin ⇌ H+ + S-Adenosyl-L-homocysteine + Precorrin 3 A  (cytosol)
   Genes: G-509

545. _UROPORIIIMETHYLTRANSA_RXN
   (S)-S-adenosyl-L-methionine + Uroporphyrinogen III ⇌ H+ + S-Adenosyl-L-homocysteine + 3,3',3'',3'''-[(12S,13S)-3,8,13,17-tetrakis(carboxymethyl)-13-methyl-5,10,12,13,20,24-hexahydroporphyrin-2,7,12,18-tetrayl]tetrapropanoic acid  (cytosol)
   Genes: G-508 or G-9411 or STM3477 or G3O-32035 or EG10188

546. _RXN1G_2527
   (S)-S-adenosyl-L-methionine + a cis,cis-delta19-37-C56:2-[acp] + H2O ⇌ a cis-delta19-37-hydroxy-38-methyl-C57:1-[acp] + S-Adenosyl-L-homocysteine + H+  (cytosol)
   Genes: G185E-4785

547. _RXN_15342
   (S)-S-adenosyl-L-methionine + a trans-delta18-37-hydroxy-20,38-dimethyl-C58:1-[acp] ⇌ a trans-delta18-37-methoxy-20,38-dimethyl-C58:1-[acp] + S-Adenosyl-L-homocysteine + H+  (cytosol)
   Genes: G185E-4786

548. _RXN_15340
   (S)-S-adenosyl-L-methionine + a cis-delta19-37-hydroxy-38-methyl-C57:1-[acp] ⇌ a cis-delta19-37-methoxy-38-methyl-C57:1-[acp] + S-Adenosyl-L-homocysteine + H+  (cytosol)
   Genes: G185E-4786

549. _RXN1G_3660
   (S)-S-adenosyl-L-methionine + a cis-delta21-39-hydroxy-40-methyl-C59:1-[acp] ⇌ a trans-delta20-39-hydroxy-40-methyl-C60:1-[acp] + S-Adenosyl-L-homocysteine + H+  (cytosol)
   Genes: G185E-4788

550. _RXN1G_3641
   (S)-S-adenosyl-L-methionine + a cis-delta21-39-oxo-40-methyl-C59:1-[acp] ⇌ a cis-keto-C60-meroacyl-[acp] + S-Adenosyl-L-homocysteine + H+  (cytosol)
   Genes: G185E-4787

551. _RXN1G_3613
   (S)-S-adenosyl-L-methionine + a cis,cis-delta21,39-C58:2-[acp] + H2O ⇌ a cis-delta21-39-hydroxy-40-methyl-C59:1-[acp] + S-Adenosyl-L-homocysteine + H+  (cytosol)
   Genes: G185E-4785

552. _RXN1G_3256
   (S)-S-adenosyl-L-methionine + a trans-delta18-37-methoxy-20,38-dimethyl-C58:1-[acp] ⇌ a trans-methoxy-C60-meroacyl-[acp] + S-Adenosyl-L-homocysteine + H+  (cytosol)
   Genes: G185E-4635

553. _RXN1G_3232
   (S)-S-adenosyl-L-methionine + a cis-delta19-37-hydroxy-38-methyl-C57:1-[acp] ⇌ a trans-delta18-37-hydroxy-20,38-dimethyl-C58:1-[acp] + S-Adenosyl-L-homocysteine + H+  (cytosol)
   Genes: G185E-4788

554. _RXN1G_2544
   (S)-S-adenosyl-L-methionine + a cis-delta19-37-methoxy-38-methyl-C57:1-[acp] ⇌ a cis-methoxy-C59-meroacyl-[acp] + S-Adenosyl-L-homocysteine + H+  (cytosol)
   Genes: G185E-4787

555. _RXN_7605
   (S)-S-adenosyl-L-methionine + Demethylated-methyl-acceptors ⇌ S-Adenosyl-L-homocysteine + Methylated-methyl-acceptors + H+  (cytosol)

556. _ADENOSYLHOMOCYSTEINASE_RXN
   S-Adenosyl-L-homocysteine + H2O ⇌ L-Homocysteine + Adenosine  (cytosol)
   Genes: G-6562 or HS02273

557. _HOMOCYSMET_RXN
   5 Methyltetrahydropteroyltri L glutamate + L-Homocysteine → Tetrahydropteroyltri L glutamate + L-Methionine  (cytosol)
   Genes: YER091C or G-7121 or AT5G17920 or AT3G03780 or G-9131 or G18NG-10711 or G-11130 or EG10584

558. _RXN_16165
   formylmethionine tRNA + L-Methionine + ATP ⇌ L-methionyl-tRNAfmet + Diphosphate + AMP  (cytosol)
   Genes: EG10586

559. _METHIONINE__TRNA_LIGASE_RXN
   TRNA(Met) + L-Methionine + ATP ⇌ L-Methionyl-tRNA (Met) + Diphosphate + AMP  (cytosol)
   Genes: EG10586

560. _S_ADENMETSYN_RXN
   ATP + L-Methionine + H2O ⇌ (S)-S-adenosyl-L-methionine + Phosphate + Diphosphate  (cytosol)
   Genes: YLR180W or YDR502C or AT1G02500 or G-6542 or G-9126 or G-10634 or G-11129 or HP0197 or HS07715 or HS09847 or HS00531 or EG10589

561. _RXN_15264
   (S)-S-adenosyl-L-methionine + 3-[(1-carboxylatovinyl)oxy]benzoate + H2O ⇌ 3-{3-[(2R,3S,4R,5R)-5-(6-amino-9H-purin-9-yl)-3,4-dihydroxytetrahydrofuran-2-yl]propanoyl}benzoic acid + L-Methionine + Bicarbonate + H+  (cytosol)
   Genes: G-17947

562. _RXN_14910
   3-{3-[(2R,3S,4R,5R)-5-(6-amino-9H-purin-9-yl)-3,4-dihydroxytetrahydrofuran-2-yl]propanoyl}benzoic acid + H2O + H+ → Futalosine + Ammonia  (cytosol)
   Genes: G-17733

563. _RXN_9780
   Futalosine + H2O → De-hypoxanthine futalosine + Hypoxanthine  (cytosol)
   Genes: G-10895

564. _PYRUVATE_CARBOXYLASE_RXN
   Pyruvate + Bicarbonate + ATP → H+ + Oxaloacetate + ADP + Phosphate  (cytosol)
   Genes: G-7701 or G-11109 or G-11110 or G-10390 or G-11108 or G-11107 or HS10697

565. _2_METHYLCITRATE_SYNTHASE_RXN
   Propanoyl-CoA + H2O + Oxaloacetate ⇌ (2S,3S)-2-hydroxybutane-1,2,3-tricarboxylic acid + CoA + H+  (cytosol)
   Genes: G-479 or G-10391 or G6198

566. _RXN_8979
   (2S,3S)-2-hydroxybutane-1,2,3-tricarboxylic acid ⇌ H2O + (2E)-but-2-ene-1,2,3-tricarboxylic acid  (cytosol)
   Genes: G-10386

567. _RXN_8977
   (2E)-but-2-ene-1,2,3-tricarboxylic acid → Cis-2-Methylaconitate  (cytosol)
   Genes: G-10387

568. _42199_RXN
   Cis-2-Methylaconitate + H2O ⇌ (2S,3R)-3-Hydroxybutane-1,2,3-tricarboxylate  (cytosol)
   Genes: G-10384 or G-10385 or EG12316

569. _METHYLISOCITRATE_LYASE_RXN
   (2S,3R)-3-Hydroxybutane-1,2,3-tricarboxylate ⇌ Succinate + Pyruvate  (cytosol)
   Genes: G-507 or G-10392 or G6196

570. _2131_RXN
   Pyruvate + (S)-Methylmalonyl-CoA → Oxaloacetate + Propanoyl-CoA  (cytosol)
   Genes: G-14763 or G-14762 or G-14761

571. _PTAALT_RXN
   Propanoyl-CoA + Phosphate ⇌ Propanoyl phosphate + CoA  (cytosol)
   Genes: STM2047 or EG20173

572. _PROPKIN_RXN
   ADP + Propanoyl phosphate → ATP + CH3-CH2-COO(-)  (cytosol)
   Genes: STM2057 or EG10027 or EG11172

573. _PROPIONYL_COA_CARBOXY_RXN
   ATP + Propanoyl-CoA + Bicarbonate → H+ + (S)-Methylmalonyl-CoA + Phosphate + ADP  (cytosol)
   Genes: G-6602 or G-6601 or G-10361 or G-10360 or G-10369 or G-10368 or G-10367 or G-10474 or G-10475 or G-10476 or G-12553 or G-15070 or G-15071 or HS03736 or HS10893

574. _METHYLMALONYL_COA_EPIM_RXN
   (R)-Methylmalonyl-CoA ⇌ (S)-Methylmalonyl-CoA  (cytosol)
   Genes: G-9956 or G-10485 or G-15072 or HS13124 or G-43891

575. _L_LACTATE_DEHYDROGENASE_RXN
   Pyruvate + NADH + H+ ⇌ L-Lactate + NAD+  (cytosol)
   Genes: G-214 or G-152 or G-6661 or G-9036 or G-9948 or G-9976

576. _RXN_7743
   Acetyl-CoA + Pyruvate + H2O → H+ + (2R)-2-Hydroxy-2-methylbutanedioate + CoA  (cytosol)
   Genes: G-9230 or G-9235

577. _R_2_METHYLMALATE_DEHYDRATASE_RXN
   (2R)-2-Hydroxy-2-methylbutanedioate ⇌ Citraconate + H2O  (cytosol)
   Genes: G-9233 or G-9232 or G-10404 or G-10403

578. _RXN_7744
   Citraconate + H2O ⇌ D-erythro-3-Methylmalate  (cytosol)
   Genes: G-9233 or G-9232 or G-10404 or G-10403

579. _RXN_7745
   D-erythro-3-Methylmalate + NAD+ → 2-Oxobutanoate + CO2 + NADH  (cytosol)
   Genes: G-9234 or G-10405

580. _ACETOLACTSYN_RXN
   H+ + 2 Pyruvate → (S)-2-Acetolactate + CO2  (cytosol)
   Genes: G-6663 or G-9238 or G-9236 or G-11666 or G-34518 or G-34519 or EG10501 or G8221 or EG10502 or EG10494 or EG10499 or EG10500

581. _ACETOLACTREDUCTOISOM_RXN
   (S)-2-Acetolactate + NADPH + H+ → (R)-2,3-Dihydroxy-3-methylbutanoate + NADP+  (cytosol)
   Genes: G-34522 or EG10495

582. _DIHYDROXYISOVALDEHYDRAT_RXN
   (R)-2,3-Dihydroxy-3-methylbutanoate → 3-Methyl-2-oxobutanoate + H2O  (cytosol)
   Genes: G-9240 or G-34523 or EG10496

583. _RXN_7643
   3-Methyl-2-oxobutanoate + H+ → 2 methylpropanal + CO2  (cytosol)
   Genes: G-10082 or YGR087C or YLR134W or YLR044C

584. _RXN_7657
   H+ + 2 methylpropanal + NADH ⇌ Isobutyl alcohol + NAD+  (cytosol)
   Genes: YDL168W or YOL086C or YMR303C or YMR083W or YGL256W or YBR145W

585. _2_ISOPROPYLMALATESYN_RXN
   3-Methyl-2-oxobutanoate + Acetyl-CoA + H2O ⇌ H+ + 3-Carboxy-3-hydroxy-4-methylpentanoate + CoA  (cytosol)
   Genes: EG11226